One subsystem of model (lightning-sagar/NRNB_demo), a genome-scale metabolic model of an organism or community that the file does not name: 271 reactions and 14 genes (part 2 of 2).
The model file names no subsystems; reactions are grouped by the subsystem or pathway that their identifiers have in BiGG, VMH, KEGG or MetaCyc, so a group may be only a fragment of its pathway.

- (R)-Glycerate [extracellular space] <-> (R)-Glycerate [periplasm]. D-glycerate transport via diffusion (extracellular to periplasm), encoded by NC_000913_3_1352 or NC_000913_3_1935 or NC_000913_3_2182 or NC_000913_3_234 or NC_000913_3_542 or NC_000913_3_905.
- Glycolate [extracellular space] <-> Glycolate [periplasm]. Glycolate transport via diffusion (extracellular to periplasm), encoded by NC_000913_3_1352 or NC_000913_3_1935 or NC_000913_3_2182 or NC_000913_3_234 or NC_000913_3_542 or NC_000913_3_905.
- Glycerol [extracellular space] <-> Glycerol [periplasm]. Glycerol transport via diffusion (extracellular to periplasm), encoded by NC_000913_3_1352 or NC_000913_3_1935 or NC_000913_3_2182 or NC_000913_3_234 or NC_000913_3_2568 or NC_000913_3_3483 or NC_000913_3_542 or NC_000913_3_905.
- Glycine [extracellular space] <-> Glycine [periplasm]. Glycine transport via diffusion (extracellular to periplasm), encoded by NC_000913_3_1352 or NC_000913_3_1935 or NC_000913_3_2182 or NC_000913_3_234 or NC_000913_3_542 or NC_000913_3_905.
- GMP [extracellular space] <-> GMP [periplasm]. GMP transport via diffusion (extracellular to periplasm), encoded by NC_000913_3_1352 or NC_000913_3_1935 or NC_000913_3_2182 or NC_000913_3_234 or NC_000913_3_542 or NC_000913_3_905.
- Guanosine [extracellular space] <-> Guanosine [periplasm]. Guanosine transport via diffusion (extracellular to periplasm), encoded by NC_000913_3_1352 or NC_000913_3_1935 or NC_000913_3_2182 or NC_000913_3_234 or NC_000913_3_542 or NC_000913_3_905.
- Reduced glutathione [extracellular space] <-> Reduced glutathione [periplasm]. Glutathione transport via diffusion (extracellular to periplasm), encoded by NC_000913_3_1352 or NC_000913_3_1935 or NC_000913_3_2182 or NC_000913_3_234 or NC_000913_3_542 or NC_000913_3_905.
- GTP [extracellular space] <-> GTP [periplasm]. GTP transport via diffusion (extracellular to periplasm), encoded by NC_000913_3_1352 or NC_000913_3_1935 or NC_000913_3_2182 or NC_000913_3_234 or NC_000913_3_542 or NC_000913_3_905.
- Hydrogen peroxide [extracellular space] <-> Hydrogen peroxide [periplasm]. Hydrogen peroxide transport via diffusion (external), encoded by NC_000913_3_1352 or NC_000913_3_1935 or NC_000913_3_2182 or NC_000913_3_234 or NC_000913_3_542 or NC_000913_3_905 (can also be spontaneous).
- H2O [extracellular space] <-> H2O [periplasm]. H2O transport via diffusion (extracellular to periplasm), encoded by NC_000913_3_1295 or NC_000913_3_1352 or NC_000913_3_1935 or NC_000913_3_2182 or NC_000913_3_234 or NC_000913_3_2568 or NC_000913_3_3483 or NC_000913_3_3793 or NC_000913_3_542 or NC_000913_3_725 or NC_000913_3_905 or NC_000913_3_933 (can also be spontaneous).
- Hydrogen sulfide [extracellular space] <-> Hydrogen sulfide [periplasm]. H2s transport via diffusion (extracellular to periplasm), encoded by NC_000913_3_1352 or NC_000913_3_1935 or NC_000913_3_2182 or NC_000913_3_234 or NC_000913_3_542 or NC_000913_3_905.
- Hydrogen [extracellular space] <-> Hydrogen [periplasm]. Hydrogen transport via diffusion (extracellular to periplasm), encoded by NC_000913_3_1352 or NC_000913_3_1935 or NC_000913_3_2182 or NC_000913_3_234 or NC_000913_3_2568 or NC_000913_3_3483 or NC_000913_3_542 or NC_000913_3_905.
- 3-hydroxycinnamic acid [extracellular space] <-> 3-hydroxycinnamic acid [periplasm]. 3-hydroxycinnamic acid transport via diffusion (extracellular to periplasm), encoded by NC_000913_3_1352 or NC_000913_3_1935 or NC_000913_3_2182 or NC_000913_3_234 or NC_000913_3_542 or NC_000913_3_905.
- Mercury charged 2 [extracellular space] <-> Mercury charged 2 [periplasm]. Mercury (Hg+2) transport via diffusion (extracellular to periplasm), encoded by NC_000913_3_1352 or NC_000913_3_1935 or NC_000913_3_2182 or NC_000913_3_234 or NC_000913_3_542 or NC_000913_3_905.
- L-Histidine [extracellular space] <-> L-Histidine [periplasm]. L-histidine transport via diffusion (extracellular to periplasm), encoded by NC_000913_3_1352 or NC_000913_3_1935 or NC_000913_3_2182 or NC_000913_3_234 or NC_000913_3_542 or NC_000913_3_905.
- L-Homoserine [extracellular space] <-> L-Homoserine [periplasm]. L-homoserine transport via diffusion (extracellular to periplasm), encoded by NC_000913_3_1352 or NC_000913_3_1935 or NC_000913_3_2182 or NC_000913_3_234 or NC_000913_3_542 or NC_000913_3_905.
- 3-(3-hydroxy-phenyl)propionate [extracellular space] <-> 3-(3-hydroxy-phenyl)propionate [periplasm]. 3-(3-hydroxyphenyl)propionate transport via diffusion (extracellular to periplasm), encoded by NC_000913_3_1352 or NC_000913_3_1935 or NC_000913_3_2182 or NC_000913_3_234 or NC_000913_3_542 or NC_000913_3_905.
- Hexanoate (n-C6:0) [extracellular space] <-> Hexanoate (n-C6:0) [periplasm]. Hexanoate transport via diffusion (extracellular to periplasm), encoded by NC_000913_3_1352 or NC_000913_3_1935 or NC_000913_3_2182 or NC_000913_3_234 or NC_000913_3_542 or NC_000913_3_905.
- Hypoxanthine [extracellular space] <-> Hypoxanthine [periplasm]. Hypoxanthine transport via diffusion (extracellular to periplasm), encoded by NC_000913_3_1352 or NC_000913_3_1935 or NC_000913_3_2182 or NC_000913_3_234 or NC_000913_3_2568 or NC_000913_3_3483 or NC_000913_3_542 or NC_000913_3_905.
- H+ [extracellular space] <-> H+ [periplasm]. Proton transport via diffusion (extracellular to periplasm), encoded by NC_000913_3_1352 or NC_000913_3_1935 or NC_000913_3_2182 or NC_000913_3_234 or NC_000913_3_2568 or NC_000913_3_3483 or NC_000913_3_542 or NC_000913_3_905.
- Isocitrate [extracellular space] <-> Isocitrate [periplasm]. Citrate transport via diffusion extracellular to periplasm, encoded by NC_000913_3_1352 or NC_000913_3_1935 or NC_000913_3_2182 or NC_000913_3_234 or NC_000913_3_542.
- L-Idonate [extracellular space] <-> L-Idonate [periplasm]. L-idonate transport via diffusion (extracellular to periplasm), encoded by NC_000913_3_1352 or NC_000913_3_1935 or NC_000913_3_2182 or NC_000913_3_234 or NC_000913_3_542 or NC_000913_3_905.
- L-Isoleucine [extracellular space] <-> L-Isoleucine [periplasm]. L-isoleucine transport via diffusion (extracellular to periplasm), encoded by NC_000913_3_1352 or NC_000913_3_1935 or NC_000913_3_2182 or NC_000913_3_234 or NC_000913_3_2568 or NC_000913_3_3483 or NC_000913_3_542 or NC_000913_3_905.
- IMP [extracellular space] <-> IMP [periplasm]. IMP transport via diffusion (extracellular to periplasm), encoded by NC_000913_3_1352 or NC_000913_3_1935 or NC_000913_3_2182 or NC_000913_3_234 or NC_000913_3_542 or NC_000913_3_905.
- Indole [extracellular space] <-> Indole [periplasm]. Indole transport via diffusion (extracellular to periplasm), encoded by NC_000913_3_1352 or NC_000913_3_1935 or NC_000913_3_2182 or NC_000913_3_234 or NC_000913_3_542 or NC_000913_3_905.
- Myo-Inositol [extracellular space] <-> Myo-Inositol [periplasm]. Inositol transport via diffusion (extracellular to periplasm), encoded by NC_000913_3_1352 or NC_000913_3_1935 or NC_000913_3_2182 or NC_000913_3_234 or NC_000913_3_542 or NC_000913_3_905.
- Isethionic acid [extracellular space] <-> Isethionic acid [periplasm]. Isethionate transport via diffusion (extracellular to periplasm), encoded by NC_000913_3_1352 or NC_000913_3_1935 or NC_000913_3_2182 or NC_000913_3_234 or NC_000913_3_2568 or NC_000913_3_3483 or NC_000913_3_542 or NC_000913_3_905.
- Potassium [extracellular space] <-> Potassium [periplasm]. Potassium transport via diffusion (extracellular to periplasm), encoded by NC_000913_3_1352 or NC_000913_3_1935 or NC_000913_3_2182 or NC_000913_3_234 or NC_000913_3_2568 or NC_000913_3_3483 or NC_000913_3_542 or NC_000913_3_905.
- L-alanine-D-glutamate [extracellular space] <-> L-alanine-D-glutamate [periplasm]. L-alanyl-D-glutamate transport via diffusion (extracellular to periplasm), encoded by NC_000913_3_1352 or NC_000913_3_1935 or NC_000913_3_2182 or NC_000913_3_234 or NC_000913_3_905.
- L-alanine-L-glutamate [extracellular space] <-> L-alanine-L-glutamate [periplasm]. L-alanyl-L-glutamate transport via diffusion (extracellular to periplasm), encoded by NC_000913_3_1352 or NC_000913_3_1935 or NC_000913_3_2182 or NC_000913_3_234 or NC_000913_3_905.
- Lactose [extracellular space] <-> Lactose [periplasm]. Lactose transport via diffusion (extracellular to periplasm), encoded by NC_000913_3_1352 or NC_000913_3_1935 or NC_000913_3_2182 or NC_000913_3_234 or NC_000913_3_542 or NC_000913_3_905.
- L-Leucine [extracellular space] <-> L-Leucine [periplasm]. L-leucine transport via diffusion (extracellular to periplasm), encoded by NC_000913_3_1352 or NC_000913_3_1935 or NC_000913_3_2182 or NC_000913_3_234 or NC_000913_3_2568 or NC_000913_3_3483 or NC_000913_3_542 or NC_000913_3_905.
- Lipoate [extracellular space] <-> Lipoate [periplasm]. Lipoate transport via diffusion (extracellular to periplasm), encoded by NC_000913_3_1352 or NC_000913_3_1935 or NC_000913_3_2182 or NC_000913_3_234 or NC_000913_3_905.
- L-Lysine [extracellular space] <-> L-Lysine [periplasm]. L-lysine transport via diffusion (extracellular to periplasm), encoded by NC_000913_3_1352 or NC_000913_3_1935 or NC_000913_3_2182 or NC_000913_3_234 or NC_000913_3_2568 or NC_000913_3_3483 or NC_000913_3_542 or NC_000913_3_905.
- L-Lyxose [extracellular space] <-> L-Lyxose [periplasm]. L-Lyxose transport via diffusion (extracellular to periplasm), encoded by NC_000913_3_1352 or NC_000913_3_1935 or NC_000913_3_2182 or NC_000913_3_234 or NC_000913_3_542 or NC_000913_3_905.
- L-Lactate [extracellular space] <-> L-Lactate [periplasm]. L-lactate transport via diffusion (extracellular to periplasm), encoded by NC_000913_3_1352 or NC_000913_3_1935 or NC_000913_3_2182 or NC_000913_3_234 or NC_000913_3_542 or NC_000913_3_905.
- D-Malate [extracellular space] <-> D-Malate [periplasm]. D-Malate transport via diffusion (extracellular to periplasm), encoded by NC_000913_3_1352 or NC_000913_3_1935 or NC_000913_3_2182 or NC_000913_3_234 or NC_000913_3_542 or NC_000913_3_905.
- L-Malate [extracellular space] <-> L-Malate [periplasm]. Malate transport via diffusion (extracellular to periplasm), encoded by NC_000913_3_1352 or NC_000913_3_1935 or NC_000913_3_2182 or NC_000913_3_234 or NC_000913_3_542 or NC_000913_3_905.
- D-Mannose 6-phosphate [extracellular space] <-> D-Mannose 6-phosphate [periplasm]. Mannose 6-phosphate transport via diffusion (extracellular to periplasm), encoded by NC_000913_3_1352 or NC_000913_3_1935 or NC_000913_3_2182 or NC_000913_3_234 or NC_000913_3_542 or NC_000913_3_905.
- 2(alpha-D-Mannosyl)-D-glycerate [extracellular space] <-> 2(alpha-D-Mannosyl)-D-glycerate [periplasm]. 2-O-alpha-mannosyl-D-glycerate transport via diffusion (extracellular to periplasm), encoded by NC_000913_3_1352 or NC_000913_3_1935 or NC_000913_3_2182 or NC_000913_3_234 or NC_000913_3_542 or NC_000913_3_905.
- D-Mannose [extracellular space] <-> D-Mannose [periplasm]. D-mannose transport via diffusion (extracellular to periplasm), encoded by NC_000913_3_1352 or NC_000913_3_1935 or NC_000913_3_2182 or NC_000913_3_234 or NC_000913_3_542 or NC_000913_3_905.
- Melibiose [extracellular space] <-> Melibiose [periplasm]. Melibiose transport via diffusion (extracellular to periplasm), encoded by NC_000913_3_1352 or NC_000913_3_1935 or NC_000913_3_2182 or NC_000913_3_234 or NC_000913_3_542 or NC_000913_3_905.
- Methanol [extracellular space] <-> Methanol [periplasm]. Methanol transport via diffusion (extracellular to periplasm), encoded by NC_000913_3_1352 or NC_000913_3_1935 or NC_000913_3_2182 or NC_000913_3_234 or NC_000913_3_2568 or NC_000913_3_3483 or NC_000913_3_905 (can also be spontaneous).
- D-Methionine [extracellular space] <-> D-Methionine [periplasm]. D-methionine transport via diffusion (extracellular to periplasm), encoded by NC_000913_3_1352 or NC_000913_3_1935 or NC_000913_3_2182 or NC_000913_3_234 or NC_000913_3_542 or NC_000913_3_905.
- L-Methionine [extracellular space] <-> L-Methionine [periplasm]. L-methionine transport via diffusion (extracellular to periplasm), encoded by NC_000913_3_1352 or NC_000913_3_1935 or NC_000913_3_2182 or NC_000913_3_234 or NC_000913_3_542 or NC_000913_3_905.
- Magnesium [extracellular space] <-> Magnesium [periplasm]. Magnesium (Mg+2) transport via diffusion (extracellular to periplasm), encoded by NC_000913_3_1352 or NC_000913_3_1935 or NC_000913_3_2182 or NC_000913_3_234 or NC_000913_3_2568 or NC_000913_3_3483 or NC_000913_3_542 or NC_000913_3_905.
- S-Methyl-L-methionine [extracellular space] <-> S-Methyl-L-methionine [periplasm]. S-methyl-L-methionine transport via diffusion (extracellular to periplasm), encoded by NC_000913_3_1352 or NC_000913_3_1935 or NC_000913_3_2182 or NC_000913_3_234 or NC_000913_3_542 or NC_000913_3_905.
- D-Mannitol [extracellular space] <-> D-Mannitol [periplasm]. Mannitol transport via diffusion (extracellular to periplasm), encoded by NC_000913_3_1352 or NC_000913_3_1935 or NC_000913_3_2182 or NC_000913_3_234 or NC_000913_3_542 or NC_000913_3_905.
- Manganese [extracellular space] <-> Manganese [periplasm]. Manganese (Mn+2) transport via diffusion (extracellular to periplasm), encoded by NC_000913_3_1352 or NC_000913_3_1935 or NC_000913_3_2182 or NC_000913_3_234 or NC_000913_3_2568 or NC_000913_3_3483 or NC_000913_3_542 or NC_000913_3_905.
- Molybdate [extracellular space] <-> Molybdate [periplasm]. Molybdate transport via diffusion (extracellular to periplasm), encoded by NC_000913_3_1352 or NC_000913_3_1935 or NC_000913_3_2182 or NC_000913_3_234 or NC_000913_3_2568 or NC_000913_3_3483 or NC_000913_3_542 or NC_000913_3_905.
- Methanesulfonate [extracellular space] <-> Methanesulfonate [periplasm]. Methanesulfonate transport via diffusion (extracellular to periplasm), encoded by NC_000913_3_1352 or NC_000913_3_1935 or NC_000913_3_2182 or NC_000913_3_234 or NC_000913_3_2568 or NC_000913_3_3483 or NC_000913_3_542 or NC_000913_3_905.
- Nitrous oxide [extracellular space] <-> Nitrous oxide [periplasm]. Nitrious oxide transport via diffusion (extracellular to periplasm), encoded by NC_000913_3_1352 or NC_000913_3_1935 or NC_000913_3_2182 or NC_000913_3_234 or NC_000913_3_542 or NC_000913_3_905.
- Nicotinate [extracellular space] <-> Nicotinate [periplasm]. Nicotinic acid transport via diffusion (extracellular to periplasm), encoded by NC_000913_3_1352 or NC_000913_3_1935 or NC_000913_3_2182 or NC_000913_3_234 or NC_000913_3_542 or NC_000913_3_905.
- Sodium [extracellular space] <-> Sodium [periplasm]. Sodium transport via diffusion (extracellular to periplasm), encoded by NC_000913_3_1352 or NC_000913_3_1935 or NC_000913_3_2182 or NC_000913_3_234 or NC_000913_3_2568 or NC_000913_3_3483 or NC_000913_3_542 or NC_000913_3_905.
- Ammonium [extracellular space] <-> Ammonium [periplasm]. Ammonia transport via diffusion (extracellular to periplasm), encoded by NC_000913_3_1352 or NC_000913_3_1935 or NC_000913_3_2182 or NC_000913_3_234 or NC_000913_3_2568 or NC_000913_3_3483 or NC_000913_3_542 or NC_000913_3_905 (can also be spontaneous).
- Nickel [extracellular space] <-> Nickel [periplasm]. Nickel transport via diffusion (extracellular to periplasm), encoded by NC_000913_3_1352 or NC_000913_3_1935 or NC_000913_3_2182 or NC_000913_3_234 or NC_000913_3_2568 or NC_000913_3_3483 or NC_000913_3_542 or NC_000913_3_905.
- NMN [extracellular space] <-> NMN [periplasm]. NMN transport via diffusion (extracellular to periplasm), encoded by NC_000913_3_1352 or NC_000913_3_1935 or NC_000913_3_2182 or NC_000913_3_234 or NC_000913_3_542 or NC_000913_3_905.
- Nitrite [extracellular space] <-> Nitrite [periplasm]. Nitrite transport via diffusion (extracellular to periplasm), encoded by NC_000913_3_1352 or NC_000913_3_1935 or NC_000913_3_2182 or NC_000913_3_234 or NC_000913_3_2568 or NC_000913_3_3483 or NC_000913_3_542 or NC_000913_3_905.
- Nitrate [extracellular space] <-> Nitrate [periplasm]. Nitrate transport via diffusion (extracellular to periplasm), encoded by NC_000913_3_1352 or NC_000913_3_1935 or NC_000913_3_2182 or NC_000913_3_234 or NC_000913_3_2568 or NC_000913_3_3483 or NC_000913_3_542 or NC_000913_3_905.
- Nitric oxide [extracellular space] <-> Nitric oxide [periplasm]. Nitric oxide transport via diffusion (extracellular to periplasm), encoded by NC_000913_3_1352 or NC_000913_3_1935 or NC_000913_3_2182 or NC_000913_3_234 or NC_000913_3_542 or NC_000913_3_905.
- Superoxide anion [extracellular space] <-> Superoxide anion [periplasm]. Superoxide anion transport via diffusion (extracellular to periplasm), encoded by NC_000913_3_1352 or NC_000913_3_1935 or NC_000913_3_2182 or NC_000913_3_234 or NC_000913_3_542 or NC_000913_3_905.
- O2 [extracellular space] <-> O2 [periplasm]. Oxygen transport via diffusion (extracellular to periplasm), encoded by NC_000913_3_1352 or NC_000913_3_1935 or NC_000913_3_2182 or NC_000913_3_234 or NC_000913_3_542 or NC_000913_3_905 (can also be spontaneous).
- Oxaloacetate [extracellular space] <-> Oxaloacetate [periplasm]. Oxaloacetate transport via diffusion extracellular to periplasm (EC 5.3.2.2), encoded by NC_000913_3_1352 or NC_000913_3_1935 or NC_000913_3_2182 or NC_000913_3_234 or NC_000913_3_542.
- Octanoate (n-C8:0) [extracellular space] <-> Octanoate (n-C8:0) [periplasm]. Octanoate transport via diffusion (extracellular to periplasm), encoded by NC_000913_3_1352 or NC_000913_3_1935 or NC_000913_3_2182 or NC_000913_3_234 or NC_000913_3_542 or NC_000913_3_905.
- Ornithine [extracellular space] <-> Ornithine [periplasm]. Ornithine transport via diffusion (extracellular to periplasm), encoded by NC_000913_3_1352 or NC_000913_3_1935 or NC_000913_3_2182 or NC_000913_3_234 or NC_000913_3_542 or NC_000913_3_905.
- Orotate [extracellular space] <-> Orotate [periplasm]. Orotate transport via diffusion (extracellular to periplasm), encoded by NC_000913_3_1352 or NC_000913_3_1935 or NC_000913_3_2182 or NC_000913_3_234 or NC_000913_3_542 or NC_000913_3_905.
- Phenylacetaldehyde [extracellular space] <-> Phenylacetaldehyde [periplasm]. Phenethylacetaldehyde transport via diffusion (extracellular to periplasm), encoded by NC_000913_3_1352 or NC_000913_3_1935 or NC_000913_3_2182 or NC_000913_3_234 or NC_000913_3_542 or NC_000913_3_905.
- Phenethylamine [extracellular space] <-> Phenethylamine [periplasm]. Phenethylamine transport via diffusion (extracellular to periplasm), encoded by NC_000913_3_1352 or NC_000913_3_1935 or NC_000913_3_2182 or NC_000913_3_234 or NC_000913_3_542 or NC_000913_3_905.
- L-Phenylalanine [extracellular space] <-> L-Phenylalanine [periplasm]. L-phenylalanine transport via diffusion (extracellular to periplasm), encoded by NC_000913_3_1352 or NC_000913_3_1935 or NC_000913_3_2182 or NC_000913_3_234 or NC_000913_3_542 or NC_000913_3_905.
- Phosphate [extracellular space] <-> Phosphate [periplasm]. Phosphate transport via diffusion (extracellular to periplasm), encoded by NC_000913_3_1352 or NC_000913_3_1935 or NC_000913_3_2182 or NC_000913_3_234 or NC_000913_3_2568 or NC_000913_3_3483 or NC_000913_3_542 or NC_000913_3_905.
- (R)-Pantothenate [extracellular space] <-> (R)-Pantothenate [periplasm]. Pantothenate transport via diffusion (extracellular to periplasm), encoded by NC_000913_3_1352 or NC_000913_3_1935 or NC_000913_3_2182 or NC_000913_3_234 or NC_000913_3_542 or NC_000913_3_905.
- Propanal [extracellular space] <-> Propanal [periplasm]. Propanal transport via diffusion (extracellular to periplasm), encoded by NC_000913_3_1352 or NC_000913_3_1935 or NC_000913_3_2182 or NC_000913_3_234 or NC_000913_3_542 or NC_000913_3_905.
- Propionate (n-C3:0) [extracellular space] <-> Propionate (n-C3:0) [periplasm]. Propionate transport via diffusion, encoded by NC_000913_3_1352 or NC_000913_3_1935 or NC_000913_3_2182 or NC_000913_3_234 or NC_000913_3_2568 or NC_000913_3_3483 or NC_000913_3_542 or NC_000913_3_905.
- Phenylpropanoate [extracellular space] <-> Phenylpropanoate [periplasm]. 3-phenylpropionate transport via diffusion (extracellular to periplasm), encoded by NC_000913_3_1352 or NC_000913_3_1935 or NC_000913_3_2182 or NC_000913_3_234 or NC_000913_3_542 or NC_000913_3_905.
- Phosphonate [extracellular space] <-> Phosphonate [periplasm]. Phosphonate transport via diffusion (extracellular to periplasm), encoded by NC_000913_3_1352 or NC_000913_3_1935 or NC_000913_3_2182 or NC_000913_3_234 or NC_000913_3_542 or NC_000913_3_905.
- L-Prolinylglycine [extracellular space] <-> L-Prolinylglycine [periplasm]. L-Prolinylglycine transport via diffusion (extracellular to periplasm), encoded by NC_000913_3_1352 or NC_000913_3_1935 or NC_000913_3_2182 or NC_000913_3_234 or NC_000913_3_542 or NC_000913_3_905.
- L-Proline [extracellular space] <-> L-Proline [periplasm]. L-proline transport via diffusion (extracellular to periplasm), encoded by NC_000913_3_1352 or NC_000913_3_1935 or NC_000913_3_2182 or NC_000913_3_234 or NC_000913_3_542 or NC_000913_3_905.
- Psicoselysine [extracellular space] <-> Psicoselysine [periplasm]. Psicoselysine transporter via diffusion (extracellular), encoded by NC_000913_3_1352 or NC_000913_3_1935 or NC_000913_3_2182 or NC_000913_3_234 or NC_000913_3_542 or NC_000913_3_905.
- O-Phospho-L-serine [extracellular space] <-> O-Phospho-L-serine [periplasm]. Phospho-L-serine transport via diffusion (extracellular to periplasm), encoded by NC_000913_3_1352 or NC_000913_3_1935 or NC_000913_3_2182 or NC_000913_3_234 or NC_000913_3_542 or NC_000913_3_905.
- Pseudouridine [extracellular space] <-> Pseudouridine [periplasm]. Pseudouridine transport via diffusion (extracellular to periplasm), encoded by NC_000913_3_1352 or NC_000913_3_2182 or NC_000913_3_234 or NC_000913_3_905.
- Putrescine [extracellular space] <-> Putrescine [periplasm]. Putrescine transport via diffusion (extracellular to periplasm), encoded by NC_000913_3_1352 or NC_000913_3_1935 or NC_000913_3_2182 or NC_000913_3_234 or NC_000913_3_542 or NC_000913_3_905.
- Pyridoxamine [extracellular space] <-> Pyridoxamine [periplasm]. Pyridoxamine transport via diffusion (extracellular), encoded by NC_000913_3_1352 or NC_000913_3_1935 or NC_000913_3_2182 or NC_000913_3_234 or NC_000913_3_905.
- Pyridoxal [extracellular space] <-> Pyridoxal [periplasm]. Pyridoxal transport via diffusion (extracellular), encoded by NC_000913_3_1352 or NC_000913_3_1935 or NC_000913_3_2182 or NC_000913_3_234 or NC_000913_3_905.
- Pyruvate [extracellular space] <-> Pyruvate [periplasm]. Pyruvate transport via diffusion (extracellular to periplasm), encoded by NC_000913_3_1352 or NC_000913_3_1935 or NC_000913_3_2182 or NC_000913_3_234 or NC_000913_3_2568 or NC_000913_3_3483 or NC_000913_3_542 or NC_000913_3_905.
- Quinate [extracellular space] <-> Quinate [periplasm]. Quinate transport via diffusion (extracellular to periplasm), encoded by NC_000913_3_1352 or NC_000913_3_1935 or NC_000913_3_2182 or NC_000913_3_234 or NC_000913_3_905.
- Alpha-D-Ribose 5-phosphate [extracellular space] <-> Alpha-D-Ribose 5-phosphate [periplasm]. Ribose 5-phosphate transport via diffusion (extracellular to periplasm), encoded by NC_000913_3_1352 or NC_000913_3_1935 or NC_000913_3_2182 or NC_000913_3_234 or NC_000913_3_542 or NC_000913_3_905.
- Raffinose [extracellular space] <-> Raffinose [periplasm]. Raffinose transport transport via diffusion extracellular to periplasm, encoded by NC_000913_3_1352 or NC_000913_3_2182 or NC_000913_3_234 or NC_000913_3_905.
- D-Ribose [extracellular space] <-> D-Ribose [periplasm]. Ribose transport via diffusion (extracellular to periplasm), encoded by NC_000913_3_1352 or NC_000913_3_1935 or NC_000913_3_2182 or NC_000913_3_234 or NC_000913_3_542 or NC_000913_3_905.
- L-Rhamnose [extracellular space] <-> L-Rhamnose [periplasm]. L-rhamnose transport via diffusion (extracellular to periplasm), encoded by NC_000913_3_1352 or NC_000913_3_1935 or NC_000913_3_2182 or NC_000913_3_234 or NC_000913_3_542 or NC_000913_3_905.
- D-Sorbitol [extracellular space] <-> D-Sorbitol [periplasm]. D-sorbitol transport via diffusion (extracellular to periplasm), encoded by NC_000913_3_1352 or NC_000913_3_1935 or NC_000913_3_2182 or NC_000913_3_234 or NC_000913_3_542 or NC_000913_3_905.
- Selenate [extracellular space] <-> Selenate [periplasm]. Selenate transport via diffusion (extracellular to periplasm), encoded by NC_000913_3_1352 or NC_000913_3_1935 or NC_000913_3_2182 or NC_000913_3_234 or NC_000913_3_905.
- L-Serine [extracellular space] <-> L-Serine [periplasm]. L-serine transport via diffusion (extracellular to periplasm), encoded by NC_000913_3_1352 or NC_000913_3_1935 or NC_000913_3_2182 or NC_000913_3_234 or NC_000913_3_542 or NC_000913_3_905.
- Shikimate [extracellular space] <-> Shikimate [periplasm]. Shikimate transport via diffusion (extracellular to periplasm), encoded by NC_000913_3_1352 or NC_000913_3_1935 or NC_000913_3_2182 or NC_000913_3_234 or NC_000913_3_542 or NC_000913_3_905.
- Selenite [extracellular space] <-> Selenite [periplasm]. Selenite transport via diffusion (extracellular to periplasm), encoded by NC_000913_3_1352 or NC_000913_3_1935 or NC_000913_3_2182 or NC_000913_3_234 or NC_000913_3_905.
- Sulfite [extracellular space] <-> Sulfite [periplasm]. Sulfite transport via diffusion (extracellular to periplasm), encoded by NC_000913_3_1352 or NC_000913_3_1935 or NC_000913_3_2182 or NC_000913_3_234 or NC_000913_3_2568 or NC_000913_3_3483 or NC_000913_3_542 or NC_000913_3_905.
- Sulfate [extracellular space] <-> Sulfate [periplasm]. Sulfate transport via diffusion (extracellular to periplasm), encoded by NC_000913_3_1352 or NC_000913_3_1935 or NC_000913_3_2182 or NC_000913_3_234 or NC_000913_3_2568 or NC_000913_3_3483 or NC_000913_3_542 or NC_000913_3_905.
- Spermidine [extracellular space] <-> Spermidine [periplasm]. Spermidine transport via diffusion (extracellular to periplasm), encoded by NC_000913_3_1352 or NC_000913_3_1935 or NC_000913_3_2182 or NC_000913_3_234 or NC_000913_3_542 or NC_000913_3_905.
- Succinate [extracellular space] <-> Succinate [periplasm]. Succinate transport via diffusion (extracellular to periplasm), encoded by NC_000913_3_1352 or NC_000913_3_1935 or NC_000913_3_2182 or NC_000913_3_234 or NC_000913_3_542 or NC_000913_3_905.
- Sucrose [extracellular space] <-> Sucrose [periplasm]. Sucrose transport transport via diffusion (extracellular to periplasm), encoded by NC_000913_3_1352 or NC_000913_3_1935 or NC_000913_3_2182 or NC_000913_3_234 or NC_000913_3_542 or NC_000913_3_905.
- Sulfoacetate [extracellular space] <-> Sulfoacetate [periplasm]. Sulfoaceate transport via diffusion (extracellular to periplasm), encoded by NC_000913_3_1352 or NC_000913_3_1935 or NC_000913_3_2182 or NC_000913_3_234 or NC_000913_3_2568 or NC_000913_3_3483 or NC_000913_3_542 or NC_000913_3_905.
- D-Tagatose [extracellular space] <-> D-Tagatose [periplasm]. D Tagatose transport via diffusion extracellular to periplasm, encoded by NC_000913_3_1352 or NC_000913_3_1935 or NC_000913_3_2182 or NC_000913_3_234 or NC_000913_3_542.
- D-tartrate [extracellular space] <-> D-tartrate [periplasm]. D-tartrate transport via diffusion (extracellular to periplasm), encoded by NC_000913_3_1352 or NC_000913_3_1935 or NC_000913_3_2182 or NC_000913_3_234 or NC_000913_3_542 or NC_000913_3_905.
- L-tartrate [extracellular space] <-> L-tartrate [periplasm]. Tartrate transport via diffusion (extracellular to periplasm), encoded by NC_000913_3_1352 or NC_000913_3_1935 or NC_000913_3_2182 or NC_000913_3_234 or NC_000913_3_542 or NC_000913_3_905.
- Taurine [extracellular space] <-> Taurine [periplasm]. Taurine transport via diffusion (extracellular to periplasm), encoded by NC_000913_3_1352 or NC_000913_3_1935 or NC_000913_3_2182 or NC_000913_3_234 or NC_000913_3_2568 or NC_000913_3_3483 or NC_000913_3_542 or NC_000913_3_905.
- Thiocyanate [extracellular space] <-> Thiocyanate [periplasm]. Thiocyanate transport via diffusion (extracellular to periplasm), encoded by NC_000913_3_1352 or NC_000913_3_1935 or NC_000913_3_2182 or NC_000913_3_234 or NC_000913_3_542 or NC_000913_3_905.
- Tetrathionate [extracellular space] <-> Tetrathionate [periplasm]. Tetrathionate transport via diffusion extracellular to periplasm, encoded by NC_000913_3_1352 or NC_000913_3_1935 or NC_000913_3_2182 or NC_000913_3_234 or NC_000913_3_542.
- Thymidine [extracellular space] <-> Thymidine [periplasm]. Thymidine transport via diffusion (extracellular to periplasm), encoded by NC_000913_3_1352 or NC_000913_3_1935 or NC_000913_3_2182 or NC_000913_3_234 or NC_000913_3_542 or NC_000913_3_905.
- Thiamin [extracellular space] <-> Thiamin [periplasm]. Thiamine transport via diffusion (extracellular to periplasm), encoded by NC_000913_3_1352 or NC_000913_3_1935 or NC_000913_3_2182 or NC_000913_3_234 or NC_000913_3_542 or NC_000913_3_905.
- L-Threonine O-3-phosphate [extracellular space] <-> L-Threonine O-3-phosphate [periplasm]. Phospho-L-threonine transport via diffusion (extracellular to periplasm), encoded by NC_000913_3_1352 or NC_000913_3_1935 or NC_000913_3_2182 or NC_000913_3_234 or NC_000913_3_542 or NC_000913_3_905.
- L-Threonine [extracellular space] <-> L-Threonine [periplasm]. L-threonine transport via diffusion (extracellular to periplasm), encoded by NC_000913_3_1352 or NC_000913_3_1935 or NC_000913_3_2182 or NC_000913_3_234 or NC_000913_3_542 or NC_000913_3_905.
- Thymine [extracellular space] <-> Thymine [periplasm]. Thymine transport via diffusion (extracellular to periplasm), encoded by NC_000913_3_1352 or NC_000913_3_1935 or NC_000913_3_2182 or NC_000913_3_234 or NC_000913_3_542 or NC_000913_3_905.
- Trimethylamine N-oxide [extracellular space] <-> Trimethylamine N-oxide [periplasm]. Trimethylamine N-oxide transport via diffusion (extracellular to periplasm), encoded by NC_000913_3_1352 or NC_000913_3_1935 or NC_000913_3_2182 or NC_000913_3_234 or NC_000913_3_542 or NC_000913_3_905.
- Trimethylamine [extracellular space] <-> Trimethylamine [periplasm]. Trimethylamine transport via diffusion (extracellular to periplasm), encoded by NC_000913_3_1352 or NC_000913_3_1935 or NC_000913_3_2182 or NC_000913_3_234 or NC_000913_3_542 or NC_000913_3_905.
- Trehalose [extracellular space] <-> Trehalose [periplasm]. Trehalose transport via diffusion (extracellular to periplasm), encoded by NC_000913_3_1352 or NC_000913_3_1935 or NC_000913_3_2182 or NC_000913_3_234 or NC_000913_3_542 or NC_000913_3_905.
- L-Tryptophan [extracellular space] <-> L-Tryptophan [periplasm]. L-tryptophan transport via diffusion (extracellular to periplasm), encoded by NC_000913_3_1352 or NC_000913_3_1935 or NC_000913_3_2182 or NC_000913_3_234 or NC_000913_3_542 or NC_000913_3_905.
- Thiosulfate [extracellular space] <-> Thiosulfate [periplasm]. Thiosulfate transport via diffusion (extracellular to periplasm), encoded by NC_000913_3_1352 or NC_000913_3_1935 or NC_000913_3_2182 or NC_000913_3_234 or NC_000913_3_2568 or NC_000913_3_3483 or NC_000913_3_542 or NC_000913_3_905.
- Tetracycline [extracellular space] <-> Tetracycline [periplasm]. Tetracycline transport via diffusion (extracellular to periplasm), encoded by NC_000913_3_1352 or NC_000913_3_1935 or NC_000913_3_2182 or NC_000913_3_234 or NC_000913_3_905.
- Tyramine [extracellular space] <-> Tyramine [periplasm]. Tyramine transport via diffusion (extracellular to periplasm), encoded by NC_000913_3_1352 or NC_000913_3_1935 or NC_000913_3_2182 or NC_000913_3_234 or NC_000913_3_542 or NC_000913_3_905.
- Phosphotyrosine [extracellular space] <-> Phosphotyrosine [periplasm]. Phopho-L-tyrosine transport via diffusion (extracellular to periplasm), encoded by NC_000913_3_1352 or NC_000913_3_1935 or NC_000913_3_2182 or NC_000913_3_234 or NC_000913_3_542 or NC_000913_3_905.
- L-Tyrosine [extracellular space] <-> L-Tyrosine [periplasm]. L-tyrosine transport via diffusion (extracellular to periplasm), encoded by NC_000913_3_1352 or NC_000913_3_1935 or NC_000913_3_2182 or NC_000913_3_234 or NC_000913_3_542 or NC_000913_3_905.
- UDP-N-acetyl-D-glucosamine [extracellular space] <-> UDP-N-acetyl-D-glucosamine [periplasm]. UDP-N-acetyl-D-glucosamine transport via diffusion (extracellular to periplasm), encoded by NC_000913_3_1352 or NC_000913_3_1935 or NC_000913_3_2182 or NC_000913_3_234 or NC_000913_3_542 or NC_000913_3_905.
- UDP-N-acetyl-D-galactosamine [extracellular space] <-> UDP-N-acetyl-D-galactosamine [periplasm]. UDP-N-acetyl-D-galactosamine transport via diffusion (extracellular to periplasm), encoded by NC_000913_3_1352 or NC_000913_3_1935 or NC_000913_3_2182 or NC_000913_3_234 or NC_000913_3_542 or NC_000913_3_905.
- UDPgalactose [extracellular space] <-> UDPgalactose [periplasm]. UDPgalactose transport via diffusion (extracellular to periplasm), encoded by NC_000913_3_1352 or NC_000913_3_1935 or NC_000913_3_2182 or NC_000913_3_234 or NC_000913_3_542 or NC_000913_3_905.
- UDP-D-glucuronate [extracellular space] <-> UDP-D-glucuronate [periplasm]. UDP-D-glucuronate transport via diffusion (extracellular to periplasm), encoded by NC_000913_3_1352 or NC_000913_3_1935 or NC_000913_3_2182 or NC_000913_3_234 or NC_000913_3_542 or NC_000913_3_905.
- UDPglucose [extracellular space] <-> UDPglucose [periplasm]. UDPglucose transport via diffusion (extracellular to periplasm), encoded by NC_000913_3_1352 or NC_000913_3_1935 or NC_000913_3_2182 or NC_000913_3_234 or NC_000913_3_542 or NC_000913_3_905.
- UMP [extracellular space] <-> UMP [periplasm]. UMP transport via diffusion (extracellular to periplasm), encoded by NC_000913_3_1352 or NC_000913_3_1935 or NC_000913_3_2182 or NC_000913_3_234 or NC_000913_3_542 or NC_000913_3_905.
- Urate [extracellular space] <-> Urate [periplasm]. Uric acid transport, encoded by NC_000913_3_1352 or NC_000913_3_2182 or NC_000913_3_234 or NC_000913_3_905.
- Uracil [extracellular space] <-> Uracil [periplasm]. Uracil transport via diffusion (extracellular to periplasm), encoded by NC_000913_3_1352 or NC_000913_3_1935 or NC_000913_3_2182 or NC_000913_3_234 or NC_000913_3_542 or NC_000913_3_905.
- Urea [extracellular space] <-> Urea [periplasm]. Urea transport via diffusion (extracellular to periplasm), encoded by NC_000913_3_1352 or NC_000913_3_1935 or NC_000913_3_2182 or NC_000913_3_234 or NC_000913_3_542 or NC_000913_3_905.
- L-Valine [extracellular space] <-> L-Valine [periplasm]. L-valine transport via diffusion (extracellular to periplasm), encoded by NC_000913_3_1352 or NC_000913_3_1935 or NC_000913_3_2182 or NC_000913_3_234 or NC_000913_3_2568 or NC_000913_3_3483 or NC_000913_3_542 or NC_000913_3_905.
- Xanthine [extracellular space] <-> Xanthine [periplasm]. Xanthine transport via diffusion (extracellular to periplasm), encoded by NC_000913_3_1352 or NC_000913_3_1935 or NC_000913_3_2182 or NC_000913_3_234 or NC_000913_3_542 or NC_000913_3_905.
- Xanthosine 5'-phosphate [extracellular space] <-> Xanthosine 5'-phosphate [periplasm]. XMP transport via diffusion (extracellular to periplasm), encoded by NC_000913_3_1352 or NC_000913_3_1935 or NC_000913_3_2182 or NC_000913_3_234 or NC_000913_3_542 or NC_000913_3_905.
- Xanthosine [extracellular space] <-> Xanthosine [periplasm]. Xanthosine transport via diffusion (extracellular to periplasm), encoded by NC_000913_3_1352 or NC_000913_3_1935 or NC_000913_3_2182 or NC_000913_3_234 or NC_000913_3_542 or NC_000913_3_905.
- L-Xylulose [extracellular space] <-> L-Xylulose [periplasm]. L-xylulose transport via diffusion (extracellular to periplasm), encoded by NC_000913_3_1352 or NC_000913_3_1935 or NC_000913_3_2182 or NC_000913_3_234 or NC_000913_3_542 or NC_000913_3_905.
- D-Xylose [extracellular space] <-> D-Xylose [periplasm]. D-xylose transport via diffusion (extracellular to periplasm), encoded by NC_000913_3_1352 or NC_000913_3_1935 or NC_000913_3_2182 or NC_000913_3_234 or NC_000913_3_542 or NC_000913_3_905.
- Zinc [extracellular space] <-> Zinc [periplasm]. Zinc (Zn+2) transport via diffusion (extracellular to periplasm), encoded by NC_000913_3_1352 or NC_000913_3_1935 or NC_000913_3_2182 or NC_000913_3_234 or NC_000913_3_2568 or NC_000913_3_3483 or NC_000913_3_542 or NC_000913_3_905.

Subsystem: Transport, Outer Membrane Porin